Glycine, serine, alanine, and threonine metabolism in Eubacterium ventriosum ATCC 27560
Subsystem of MegaModel for ASV01281;seqs=8341;samples=151 from 1 members (ModelSEED/MicrobiomeNotebooks), a genome-scale metabolic model of Eubacterium ventriosum ATCC 27560. It holds 3 reactions and 6 genes.
The model file names no subsystems; reactions are grouped by the subsystem or pathway that their identifiers have in BiGG, VMH, KEGG or MetaCyc, so a group may be only a fragment of its pathway.

reaction | equation | compartment | EC | gene rule | PMID
ASPKi: aspartate kinase, irreversible | L-aspartate + ATP → 4-Phospho-L-aspartate + ADP | cytosol | - | 411463.4.1515.peg | -
HSDx: homoserine dehydrogenase (NADH) | L-homoserine + NAD+ ⇌ L-Aspartate 4-semialdehyde + H+ + NADH | cytosol | 1.1.1.3 | 411463.4.1516.peg | -
PGCDr: 3-Phospho-D-glycerateNAD+ 2-oxidoreductase | 3-Phospho-D-glycerate + NAD+ ⇌ 3-phosphonatooxypyruvate(3-) + H+ + NADH | cytosol | 1.1.1.95 | 411463.4.406.peg or 411463.4.762.peg or 411463.4.918.peg or 411463.4.987.peg | -

Genes: 411463.4.1515.peg, 411463.4.1516.peg, 411463.4.406.peg, 411463.4.762.peg, 411463.4.918.peg, 411463.4.987.peg